One subsystem of Rhodosporidium toruloides-GEM_v1.3.0 (ranaabarghout/kinGEMs), a genome-scale metabolic model of Rhodotorula toruloides NP11: 71 reactions and 52 genes.
The model file names no subsystems; reactions are grouped by the subsystem or pathway that their identifiers have in BiGG, VMH, KEGG or MetaCyc, so a group may be only a fragment of its pathway.

- 3-methyl-2-oxobutanoate + H+ -> CO2 + isobutyraldehyde in the cytoplasm. 3-methyl-2-oxobutanoate decarboxylase (EC 4.1.1.-, 4.1.1.1, 4.1.1.43, 4.1.1.74), encoded by RHTO_00098. Included by getModelFromHomology
- H+ + isobutyraldehyde + NADH -> isobutanol + NAD in the cytoplasm. aldehyde dehydrogenase (isobutyl alcohol, NAD) (EC 1.1.1.-, 1.1.1.1, 1.1.1.284), encoded by RHTO_03062 or RHTO_03098 or RHTO_03559. Included by getModelFromHomology
- H+ + isobutyraldehyde + NADPH -> isobutanol + NADP(+) in the cytoplasm. aldehyde dehydrogenase (isobutyl alcohol, NADP) (EC 1.1.1.2), encoded by RHTO_01922 or RHTO_01930 or RHTO_07249 or RHTO_07889. Included by getModelFromHomology
- acetaldehyde + H2O + NADP(+) -> acetate + 2 H+ + NADPH in the cytoplasm. aldehyde dehydrogenase (acetaldehyde, NADP) (EC 1.2.1.4), encoded by RHTO_04310 or RHTO_04425 or RHTO_05838. Included by getModelFromHomology
- acetate + ATP + CoA -> acetyl-CoA + AMP + diphosphate in the cytoplasm. acetyl-CoA synthetase (EC 6.2.1.1), encoded by RHTO_08027. Included by getModelFromHomology
- H2O + indol-3-ylacetaldehyde + NADP(+) -> 2 H+ + indole-3-acetate + NADPH in the cytoplasm. aldehyde dehydrogenase (indole-3-acetaldehyde, NADP) (EC 1.2.1.4), encoded by RHTO_04310 or RHTO_04425 or RHTO_05838. Included by getModelFromHomology
- (S)-3-methyl-2-oxopentanoate + H+ -> 2-methylbutanal + CO2 in the cytoplasm. 3-methyl-2-oxopentanoate decarboxylase (EC 4.1.1.-, 4.1.1.1, 4.1.1.43, 4.1.1.74), encoded by RHTO_00098. Included by getModelFromHomology
- 2-methylbutanal + H+ + NADH -> 2-methylbutanol + NAD in the cytoplasm. aldehyde dehydrogenase (2-methylbutanol, NAD) (EC 1.1.1.-, 1.1.1.1, 1.1.1.284), encoded by RHTO_03062 or RHTO_03098 or RHTO_03559. Included by getModelFromHomology
- 2-methylbutanal + H+ + NADPH -> 2-methylbutanol + NADP(+) in the cytoplasm. aldehyde dehydrogenase (2-methylbutanol, NADP) (EC 1.1.1.-, 1.1.1.2), encoded by RHTO_00641 or RHTO_01922 or RHTO_01930 or RHTO_03963 or RHTO_06555 or RHTO_07249 or RHTO_07889. Included by getModelFromHomology
- 4-methyl-2-oxopentanoate + H+ -> 3-methylbutanal + CO2 in the cytoplasm. 4-methyl-2-oxopentanoate decarboxylase (EC 4.1.1.-), encoded by RHTO_00098. Identified from homology to Yarrowia lipolytica
- 3-methylbutanal + H+ + NADH -> isoamylol + NAD in the cytoplasm. aldehyde dehydrogenase (isoamyl alcohol, NAD) (EC 1.1.1.-, 1.1.1.1, 1.1.1.284), encoded by RHTO_03062 or RHTO_03098 or RHTO_03559. Included by getModelFromHomology
- 3-methylbutanal + H+ + NADPH -> isoamylol + NADP(+) in the cytoplasm. aldehyde dehydrogenase (isoamyl alcohol, NADP) (EC 1.1.1.2), encoded by RHTO_01922 or RHTO_01930 or RHTO_07249 or RHTO_07889. Included by getModelFromHomology
- acetate + ATP + CoA -> acetyl-CoA + AMP + diphosphate in the nucleus. acetyl-CoA synthetase nuclear (EC 6.2.1.1), encoded by RHTO_08027. Included by getModelFromHomology
- acetaldehyde + H+ + NADH -> ethanol + NAD in the mitochondrion. mitochondrial alcohol dehydrogenase (EC 1.1.1.1), encoded by RHTO_03062 or RHTO_03098 or RHTO_04708. Included by getModelFromHomology
- 2-methylbutanal + H+ + NADH -> 2-methylbutanol + NAD in the mitochondrion. aldehyde dehydrogenase (2-methylbutanol, NAD) (EC 1.1.1.1), encoded by RHTO_03062 or RHTO_03098 or RHTO_04708. Included by getModelFromHomology
- H+ + NADH + phenylacetaldehyde -> 2-phenylethanol + NAD in the cytoplasm. aldehyde dehydrogenase (2-phenylethanol, NAD) (EC 1.1.1.-, 1.1.1.1, 1.1.1.284), encoded by RHTO_03062 or RHTO_03098 or RHTO_03559. Included by getModelFromHomology
- H+ + NADH + phenylacetaldehyde -> 2-phenylethanol + NAD in the mitochondrion. aldehyde dehydrogenase (2-phenylethanol, NAD) (EC 1.1.1.1), encoded by RHTO_03062 or RHTO_03098 or RHTO_04708. Included by getModelFromHomology
- H+ + NADPH + phenylacetaldehyde -> 2-phenylethanol + NADP(+) in the cytoplasm. aldehyde dehydrogenase (2-phenylethanol, NADP) (EC 1.1.1.2), encoded by RHTO_01922 or RHTO_01930 or RHTO_07249 or RHTO_07889. Included by getModelFromHomology
- 3-aminopropanal + H2O + NAD -> beta-alanine + 2 H+ + NADH in the cytoplasm. aldehyde dehydrogenase (3-aminopropanal, NAD) (EC 1.2.1.3), encoded by RHTO0S_21e01882g or RHTO_04310 or RHTO_04425 or RHTO_05680 or RHTO_05838. Included by getModelFromHomology
- acetaldehyde + H2O + NAD -> acetate + 2 H+ + NADH in the mitochondrion. aldehyde dehydrogenase (acetylaldehyde, NAD) (EC 1.2.1.5), encoded by RHTO_02062 or RHTO_04310 or RHTO_04425 or RHTO_05838. Included by getModelFromHomology
- acetate + ATP + CoA -> acetyl-CoA + AMP + diphosphate in the mitochondrion. acetyl-CoA synthetase (EC 6.2.1.1), encoded by RHTO_08027. Included by getModelFromHomology
- acetaldehyde + H2O + NADP(+) -> acetate + 2 H+ + NADPH in the mitochondrion. aldehyde dehydrogenase (acetylaldehyde, NADP) (EC 1.2.1.5), encoded by RHTO_02062 or RHTO_04310 or RHTO_04425 or RHTO_05838. Included by getModelFromHomology
- H2O + indol-3-ylacetaldehyde + NAD -> 2 H+ + indole-3-acetate + NADH in the mitochondrion. aldehyde dehydrogenase (indole-3-acetaldehyde, NAD) (EC 1.2.1.5), encoded by RHTO_02062 or RHTO_04310 or RHTO_04425 or RHTO_05838. Included by getModelFromHomology
- H2O + indol-3-ylacetaldehyde + NADP(+) -> 2 H+ + indole-3-acetate + NADPH in the mitochondrion. aldehyde dehydrogenase (indole-3-acetaldehyde, NADP) (EC 1.2.1.5), encoded by RHTO_02062 or RHTO_04310 or RHTO_04425 or RHTO_05838. Included by getModelFromHomology
- 3-methylbutanal + H+ + NADH -> isoamylol + NAD in the mitochondrion. aldehyde dehydrogenase (isoamyl alcohol, NAD) (EC 1.1.1.1), encoded by RHTO_03062 or RHTO_03098 or RHTO_04708. Included by getModelFromHomology
- H+ + isobutyraldehyde + NADH -> isobutanol + NAD in the mitochondrion. aldehyde dehydrogenase (isobutyl alcohol, NAD) (EC 1.1.1.1), encoded by RHTO_03062 or RHTO_03098 or RHTO_04708. Included by getModelFromHomology
- H2O + NAD + phenylacetaldehyde -> 2 H+ + NADH + phenylacetic acid in the cytoplasm. aldehyde dehydrogenase (phenylacetaldehyde, NAD) (EC 1.2.1.3), encoded by RHTO_04310 or RHTO_04425 or RHTO_05838. Included by getModelFromHomology
- H+ + indol-3-ylacetaldehyde + NADH -> NAD + tryptophol in the mitochondrion. aldehyde dehydrogenase (tryptophol, NAD) (EC 1.1.1.1), encoded by RHTO_03062 or RHTO_03098 or RHTO_04708. Included by getModelFromHomology
- 4-aminobutanal + H2O + NAD -> gamma-aminobutyrate + 2 H+ + NADH in the mitochondrion. Aminobutyraldehyde dehydrogenase (EC 1.2.1.5), encoded by RHTO_02062 or RHTO_04310 or RHTO_04425 or RHTO_05838. Included by getModelFromHomology
- D-fructose 1-phosphate -> D-glyceraldehyde + dihydroxyacetone phosphate in the cytoplasm. D-fructose 1-phosphate D-glyceraldehyde-3-phosphate-lyase (EC 4.1.2.13), encoded by RHTO_03043. Included by getModelFromHomology
- dihydroxyacetone phosphate -> glyceraldehyde 3-phosphate in the cytoplasm. triose-phosphate isomerase (EC 5.3.1.1), encoded by RHTO_01329. Included by getModelFromHomology
- glyceraldehyde 3-phosphate + NAD + phosphate -> 1,3-bisphospho-D-glycerate + H+ + NADH in the cytoplasm. glyceraldehyde-3-phosphate dehydrogenase (EC 1.2.1.12), encoded by RHTO0S_19e00408g or RHTO_01292 or RHTO_03746. Included by getModelFromHomology
- 1,3-bisphospho-D-glycerate -> 2,3-bisphospho-D-glyceric acid + H+ in the cytoplasm. diphosphoglyceromutase (EC 5.4.2.11), encoded by RHTO_07773. Included by getModelFromHomology
- 1,3-bisphospho-D-glycerate + ADP -> 3-phosphonato-D-glycerate(3-) + ATP in the cytoplasm. phosphoglycerate kinase (EC 2.7.2.3), encoded by RHTO0S_30e00254g or RHTO_00033. Included by getModelFromHomology
- 3-phosphonato-D-glycerate(3-) -> 2-phospho-D-glyceric acid in the cytoplasm. phosphoglycerate mutase (EC 5.4.2.11), encoded by RHTO_04793 or RHTO_07535 or RHTO_07773. Included by getModelFromHomology
- 2-phospho-D-glyceric acid -> H2O + phosphoenolpyruvate in the cytoplasm. enolase (EC 4.2.1.11), encoded by RHTO_00323. Included by getModelFromHomology
- ADP + H+ + phosphoenolpyruvate -> ATP + pyruvate in the cytoplasm. pyruvate kinase (EC 2.7.1.40), encoded by RHTO_01610. Included by getModelFromHomology
- H+ + pyruvate -> acetaldehyde + CO2 in the cytoplasm. pyruvate decarboxylase (EC 4.1.1.-, 4.1.1.1, 4.1.1.43, 4.1.1.74), encoded by RHTO_00098. Included by getModelFromHomology
- 2 acetaldehyde -> (R)-acetoin in the cytoplasm. acetaldehyde condensation (EC 4.1.1.-, 4.1.1.1, 4.1.1.43, 4.1.1.74), encoded by RHTO_00098. Included by getModelFromHomology
- acetaldehyde + H+ + pyruvate -> (R)-acetoin + CO2 in the cytoplasm. pyruvate decarboxylase (acetoin-forming) (EC 4.1.1.-, 4.1.1.1, 4.1.1.43, 4.1.1.74), encoded by RHTO_00098. Included by getModelFromHomology
- acetaldehyde + H+ + NADH -> ethanol + NAD in the cytoplasm. alcohol dehydrogenase, (acetaldehyde to ethanol) (EC 1.1.1.1), encoded by RHTO_03062 or RHTO_03098. Included by getModelFromHomology
- ethanol + NAD -> acetaldehyde + H+ + NADH in the cytoplasm. alcohol dehydrogenase (ethanol to acetaldehyde) (EC 1.1.1.1), encoded by RHTO_03062. Included by getModelFromHomology
- acetaldehyde + H2O + NAD -> acetate + H+ + NADH in the cytoplasm. acetaldehyde dehydrogenase (EC 1.2.1.3), encoded by RHTO0S_21e01882g or RHTO_02062 or RHTO_04310 or RHTO_04425 or RHTO_05680 or RHTO_05838. Included by getModelFromHomology
- formaldehyde + glutathione + NAD -> H+ + NADH + S-formylglutathione in the cytoplasm. formaldehyde dehydrogenase (EC 1.1.1.-, 1.1.1.1, 1.1.1.284), encoded by RHTO_03559. Included by getModelFromHomology
- L-glycine + NAD + THF -> 5,10-methylenetetrahydrofolate + ammonium + CO2 + NADH in the mitochondrion. glycine cleavage system (EC 1.4.4.2, 1.8.1.4, 2.1.2.10), encoded by RHTO_02808 and RHTO_01709 and RHTO_07893 and RHTO_06925. Included by getModelFromHomology
- ATP + D-fructose -> ADP + D-fructose 6-phosphate + H+ in the cytoplasm. hexokinase (D-fructose:ATP) (EC 2.7.1.1), encoded by RHTO_06072 or RHTO_06870. Included by getModelFromHomology
- ATP + D-fructose 6-phosphate -> ADP + D-fructose 1,6-bisphosphate + H+ in the cytoplasm. phosphofructokinase (EC 2.7.1.11), encoded by RHTO_00494. Included by getModelFromHomology
- D-fructose 1,6-bisphosphate + H2O -> D-fructose 6-phosphate + phosphate in the cytoplasm. fructose-bisphosphatase (EC 3.1.3.11), encoded by RHTO_03046. Included by getModelFromHomology
- D-fructose 1,6-bisphosphate -> dihydroxyacetone phosphate + glyceraldehyde 3-phosphate in the cytoplasm. fructose-bisphosphate aldolase (EC 4.1.2.13), encoded by RHTO_03043. Included by getModelFromHomology
- ATP + D-glucose -> ADP + D-glucose 6-phosphate + H+ in the cytoplasm. hexokinase (D-glucose:ATP) (EC 2.7.1.1, 2.7.1.2), encoded by RHTO_06072 or RHTO_06870. Included by getModelFromHomology
- D-glucose 6-phosphate -> D-fructose 6-phosphate in the cytoplasm. glucose-6-phosphate isomerase (EC 5.3.1.9), encoded by RHTO_04058. Included by getModelFromHomology
- D-glucose 6-phosphate -> D-glucose 1-phosphate in the cytoplasm. phosphoglucomutase (EC 5.4.2.2), encoded by RHTO_07820. Included by getModelFromHomology
- ATP + D-mannose -> ADP + D-mannose 6-phosphate + H+ in the cytoplasm. hexokinase (D-mannose:ATP) (EC 2.7.1.1), encoded by RHTO_06072 or RHTO_06870. Included by getModelFromHomology
- H+ + indole-3-pyruvate -> CO2 + indol-3-ylacetaldehyde in the cytoplasm. indole-3-pyruvate decarboxylase (EC 4.1.1.-, 4.1.1.1, 4.1.1.43, 4.1.1.74), encoded by RHTO_00098. Included by getModelFromHomology
- H+ + indol-3-ylacetaldehyde + NADH -> NAD + tryptophol in the cytoplasm. aldehyde dehydrogenase (tryptophol, NAD) (EC 1.1.1.-, 1.1.1.1, 1.1.1.284), encoded by RHTO_03062 or RHTO_03098 or RHTO_03559. Included by getModelFromHomology
- ATP + oxaloacetate -> ADP + CO2 + phosphoenolpyruvate in the cytoplasm. phosphoenolpyruvate carboxykinase (EC 4.1.1.49), encoded by RHTO_07480. Included by getModelFromHomology
- alpha-D-ribose 1-phosphate(2-) -> ribose-5-phosphate in the cytoplasm. phosphopentomutase (EC 5.4.2.2, 5.4.2.7), encoded by RHTO_01766 or RHTO_07820. Included by getModelFromHomology
- CoA + NAD + pyruvate -> acetyl-CoA + CO2 + NADH in the mitochondrion. pyruvate dehydrogenase (EC 1.2.4.1, 1.8.1.4, 2.3.1.12), encoded by RHTO_07250 and RHTO_01852 and RHTO_07893 and RHTO_01754 and RHTO_03543. Included by getModelFromHomology
- 5,10-methenyl-THF + H2O -> 5-formyltetrahydrofolic acid + H+ in the mitochondrion. tetrahydrofolate aminomethyltransferase (EC 1.4.4.2, 1.8.1.4, 2.1.2.10), encoded by RHTO_02808 and RHTO_01709 and RHTO_07893 and RHTO_06925. Included by getModelFromHomology
- UDP-D-glucose -> UDP-D-galactose in the cytoplasm. UDPglucose 4-epimerase (EC 5.1.3.2, 5.1.3.3), encoded by RHTO_00391. Included by getModelFromHomology
- H+ + L-glycine + lipoamide -> CO2 + S(8)-aminomethyldihydrolipoamide in the mitochondrion. glycine-cleavage complex (lipoamide) (EC 1.4.4.2, 1.8.1.4, 2.1.2.10), encoded by RHTO_02808 and RHTO_01709 and RHTO_07893 and RHTO_06925. Included by getModelFromHomology
- S(8)-aminomethyldihydrolipoamide + THF -> 5,10-methylenetetrahydrofolate + ammonium + dihydrolipoamide in the mitochondrion. glycine-cleavage system (lipoamide) (EC 1.4.4.2, 1.8.1.4, 2.1.2.10), encoded by RHTO_02808 and RHTO_01709 and RHTO_07893 and RHTO_06925. Included by getModelFromHomology
- dihydrolipoamide + NAD -> H+ + lipoamide + NADH in the mitochondrion. glycine-cleavage complex (lipoamide) (EC 1.2.4.2, 1.4.4.2, 1.8.1.4, 2.1.2.10, 2.3.1.61), encoded by (RHTO_02312 and RHTO_07893 and RHTO_04225) or (RHTO_02312 and RHTO_07893 and RHTO_07860) or (RHTO_02808 and RHTO_01709 and RHTO_07893 and RHTO_06925) or RHTO_07860. Included by getModelFromHomology
- 2-oxoglutarate + H+ + lipoamide -> CO2 + S(8)-succinyldihydrolipoamide in the mitochondrion. oxoglutarate dehydrogenase (lipoamide) (EC 1.2.4.2, 1.8.1.4, 2.3.1.61), encoded by RHTO_02312 and RHTO_07893 and RHTO_07860. Included by getModelFromHomology
- CoA + S(8)-succinyldihydrolipoamide -> dihydrolipoamide + succinyl-CoA in the mitochondrion. oxoglutarate dehydrogenase (dihydrolipoamide S-succinyltransferase) (EC 1.2.4.2, 1.8.1.4, 2.3.1.61), encoded by RHTO_02312 and RHTO_07893 and RHTO_07860. Included by getModelFromHomology
- H+ + L-glycine + lipoylprotein -> CO2 + S(8)-aminomethyldihydrolipoylprotein in the mitochondrion. glycine-cleavage complex (lipoylprotein) (EC 1.4.4.2, 1.8.1.4, 2.1.2.10), encoded by RHTO_02808 and RHTO_01709 and RHTO_07893 and RHTO_06925. Included by getModelFromHomology
- S(8)-aminomethyldihydrolipoylprotein + THF -> 5,10-methylenetetrahydrofolate + ammonium + dihydrolipoylprotein in the mitochondrion. glycine-cleavage complex (lipoylprotein) (EC 1.4.4.2, 1.8.1.4, 2.1.2.10), encoded by RHTO_02808 and RHTO_01709 and RHTO_07893 and RHTO_06925. Included by getModelFromHomology
- dihydrolipoylprotein + NAD -> H+ + lipoylprotein + NADH in the mitochondrion. glycine-cleavage complex (lipoylprotein) (EC 1.4.4.2, 1.8.1.4, 2.1.2.10), encoded by RHTO_02808 and RHTO_01709 and RHTO_07893 and RHTO_06925. Included by getModelFromHomology
- ATP + sedoheptulose 7-phosphate -> ADP + H+ + sedoheptulose 1,7-bisphosphate in the cytoplasm. phosphofructokinase (s7p) (EC 2.7.1.11), encoded by RHTO_00494. Included by getModelFromHomology
- sedoheptulose 1,7-bisphosphate -> D-erythrose 4-phosphate + dihydroxyacetone phosphate in the cytoplasm. sedoheptulose 1,7-bisphosphate D-glyceraldehyde-3-phosphate-lyase (EC 4.1.2.13), encoded by RHTO_03043. Included by getModelFromHomology
- sedoheptulose 1,7-bisphosphate -> phosphate + sedoheptulose 7-phosphate in the cytoplasm. sedoheptulose bisphosphatase (EC 3.1.3.37), encoded by RHTO_05036. Included by getModelFromHomology

Genes: RHTO_00098, RHTO_08027, RHTO_03062, RHTO_03098, RHTO_04708, RHTO_03559, RHTO_00641, RHTO_01922, RHTO_01930, RHTO_03963, RHTO_06555, RHTO_07249, RHTO_07889, RHTO0S_21e01882g, RHTO_04310, RHTO_04425, RHTO_05680, RHTO_05838, RHTO_02062, RHTO_03043, RHTO_07773, RHTO_00323, RHTO_03046, RHTO_04058, RHTO0S_19e00408g, RHTO_01292, RHTO_03746, RHTO_02808, RHTO_01709, RHTO_07893, RHTO_06925, RHTO_02312, RHTO_04225, RHTO_07860, RHTO_06072, RHTO_06870, RHTO_07480, RHTO_00494, RHTO_07820, RHTO0S_30e00254g, RHTO_00033, RHTO_04793, RHTO_07535, RHTO_01766, RHTO_07250, RHTO_01852, RHTO_01754, RHTO_03543, RHTO_01610, RHTO_01329, RHTO_00391, RHTO_05036

Subsystem: Glycolysis